Starch and sucrose metabolism in Prevotella pallens
Subsystem of 60133.73 (emmamglass/ProbioticsAndWomensHealth), a genome-scale metabolic model of Prevotella pallens. It holds 7 reactions and 10 genes.
The model file names no subsystems; reactions are grouped by the subsystem or pathway that their identifiers have in BiGG, VMH, KEGG or MetaCyc, so a group may be only a fragment of its pathway.
Identifiers like pit:PIN17_A0138 are KEGG genes, often of other species, which seem to stand in for this genome's matching genes.

- Glucose-1-phosphate + Amylose ⇌ Starch + Phosphate in the cytosol. 1,4-alpha-D-Glucan:orthophosphate alpha-D-glucosyltransferase (EC 2.4.1.1), encoded by pit:PIN17_A0138 or pit:PIN17_A0355 or ttz:FHG85_03040 or pit:PIN17_A0140.
- H+ + UDPglucuronate → UDP-xylose + CO2 in the cytosol. Udp-Glucuronate Decarboxylase (EC 4.1.1.35), encoded by pit:PIN17_A0152.
- beta-D-Glucose 1-phosphate ⇌ beta-D-Glucose 6-phosphate in the cytosol. beta-D-Glucose 1-phosphate 1,6-phosphomutase (EC 5.4.2.6), encoded by pit:PIN17_A1113 or poc:NCTC13071_01117.
- CTP + Glucose-1-phosphate ⇌ CDP-glucose + PPi in the cytosol. Ctp:Alpha-D-Glucose-1-Phosphate Cytidylyltransferase (EC 2.7.7.33), encoded by tii:DY252_10825.
- D-Glucoside + H2O ⇌ ROH + D-Glucose in the cytosol. D-Glucoside glucohydrolase (EC 3.2.1.21), encoded by lxy:O159_27230.
- CELB + H2O ⇌ 2 beta-D-Glucose in the cytosol. Cellobiose Glucohydrolase (EC 3.2.1.21), encoded by lxy:O159_27230.
- FRUCTOSE + ATP ⇌ ADP + H+ + 6-O-phosphonato-beta-D-fructofuranose in the cytosol. Hexokinase (EC 2.7.1.1, 2.7.1.4), encoded by pit:PIN17_A0136.